Transport in an organism or community that the file does not name (part 41 of 110)
Subsystem of modelKMX_EST (edkerk/pcSecYeastSpecies), a genome-scale metabolic model of an organism or community that the file does not name. It holds 21473 reactions and 269 genes.
The model file names no subsystems; reactions are grouped by the subsystem or pathway that their identifiers have in BiGG, VMH, KEGG or MetaCyc, so a group may be only a fragment of its pathway.

5113. KLMA 40448 ERAD misfold sec Kar2p complex (KLMA_40448_misfold_ERAD_sec_Kar2p_complex)
   4 H2O[endoplasmic reticulum] + 4 ATP [endoplasmic reticulum] + KLMA_40448 [endoplasmic reticulum] → 4 H+[endoplasmic reticulum] + 4 phosphate [endoplasmic reticulum] + 4 ADP [endoplasmic reticulum] + KLMA_40448_misf [endoplasmic reticulum]

5114. KLMA 40448 cycle accumulation sec acc kar2p complex (KLMA_40448_cycle_accumulation_sec_acc_Kar2p_complex)
   40 H2O[endoplasmic reticulum] + 40 ATP [endoplasmic reticulum] + KLMA_40448_misf2 [endoplasmic reticulum] → 40 H+[endoplasmic reticulum] + 40 phosphate [endoplasmic reticulum] + 40 ADP [endoplasmic reticulum] + KLMA_40448_misfolding_acc [endoplasmic reticulum]

5115. KLMA_40448_s_COPII_normal_ERGL1A_sec_Sec12p_Sar1p_Sec23p_Sec24p_Erv29p_Bet1p_Bos1p_complex Pre budding complex forming for soluble proteins (KLMA_40448_COPII_normal_ERGL1A_sec_Sec12p_Sar1p_Sec23p_Sec24p_Erv29p_Bet1p_Bos1p_complex)
   H2O[endoplasmic reticulum] + GTP [endoplasmic reticulum] + KLMA_40448 [endoplasmic reticulum] → H+[endoplasmic reticulum] + GDP [endoplasmic reticulum] + phosphate [endoplasmic reticulum] + KLMA_40448_COP_coated [endoplasmic reticulum]

5116. KLMA_40448_COPII_common_ERGLA_Sec12p_Sar1p_Sec23p_Sec24p_Erv29p COPII formation (KLMA_40448_COPII_ERGL_sec_Sec13p_Sec31p_Sec16p_Sed4p_Sec5p_Sec17p_complex)
   KLMA_40448_COP_coated [endoplasmic reticulum] → KLMA 40448 COP coated [cytoplasm]

5117. KLMA_40448_COPII_common_ERGLA_Ypt1p_Uso1p_bug1p_Bet3p_Bet5p_Trs20p_Trs23p_Trs31p_Trs33p COPII fusion (KLMA_40448_COPII_ERGL_sec_Ypt1p_Uso1p_bug1p_Bet3p_Bet5p_Trs20p_Trs23p_Trs31p_Trs33p_complex)
   H2O [cytoplasm] + GTP [cytoplasm] + KLMA 40448 COP coated [cytoplasm] → H+ [cytoplasm] + phosphate [cytoplasm] + GDP [cytoplasm] + KLMA_40448[Golgi] [Golgi]

5118. KLMA_40481_OG_M1_ERNG_FLI_NG_Cwh41p_complex ER Glycan trimming I (KLMA_40481_ERNG_FLI_NG_sec_Cwh41p_complex)
   4 H2O[endoplasmic reticulum] + KLMA_40481_OG_M1_G3M9 [endoplasmic reticulum] → 4 D-glucose[endoplasmic reticulum] + KLMA_40481_OG_M1_G2M9 [endoplasmic reticulum]

5119. KLMA_40481_OG_M1_ERNG_FLII_NG_Rot2p_complex ER Glycan trimming II (KLMA_40481_ERNG_FLII_NG_sec_Rot2p_complex)
   4 H2O[endoplasmic reticulum] + KLMA_40481_OG_M1_G2M9 [endoplasmic reticulum] → 4 D-glucose[endoplasmic reticulum] + KLMA_40481_OG_M1_G1M9 [endoplasmic reticulum]

5120. KLMA_40481_OG_M1_ERNG_FLIII_NG_Rot2p_complex ER Glycan trimming III (KLMA_40481_ERNG_FLIII_NG_sec_Rot2p_complex)
   4 H2O[endoplasmic reticulum] + KLMA_40481_OG_M1_G1M9 [endoplasmic reticulum] → 4 D-glucose[endoplasmic reticulum] + KLMA_40481_OG_M1_M9 [endoplasmic reticulum]

5121. KLMA_40481_OG_M1_ERNG_FLIV_NG_Mns1p_complex ER demanosylation I (KLMA_40481_ERNG_FLIV_NG_sec_Mns1p_complex)
   4 H2O[endoplasmic reticulum] + KLMA_40481_OG_M1_M9 [endoplasmic reticulum] → 4 D-mannose [endoplasmic reticulum] + KLMA_40481_OG_M1_M8 [endoplasmic reticulum]

5122. KLMA_40481_OG_M1_M8_s_COPII_normal_ERGL1A_sec_Sec12p_Sar1p_Sec23p_Sec24p_Erv29p_Bet1p_Bos1p_complex Pre budding complex forming for soluble proteins (KLMA_40481_COPII_normal_ERGL1A_sec_Sec12p_Sar1p_Sec23p_Sec24p_Erv29p_Bet1p_Bos1p_complex)
   H2O[endoplasmic reticulum] + GTP [endoplasmic reticulum] + KLMA_40481_OG_M1_M8 [endoplasmic reticulum] → H+[endoplasmic reticulum] + GDP [endoplasmic reticulum] + phosphate [endoplasmic reticulum] + KLMA_40481_OG_M1_M8_COP_coated [endoplasmic reticulum]

5123. KLMA_40481_OG_M1_M8_COPII_common_ERGLA_Sec12p_Sar1p_Sec23p_Sec24p_Erv29p COPII formation (KLMA_40481_COPII_ERGL_sec_Sec13p_Sec31p_Sec16p_Sed4p_Sec5p_Sec17p_complex)
   KLMA_40481_OG_M1_M8_COP_coated [endoplasmic reticulum] → KLMA 40481 OG M1 M8 COP coated [cytoplasm]

5124. KLMA_40481_OG_M1_M8_COPII_common_ERGLA_Ypt1p_Uso1p_bug1p_Bet3p_Bet5p_Trs20p_Trs23p_Trs31p_Trs33p COPII fusion (KLMA_40481_COPII_ERGL_sec_Ypt1p_Uso1p_bug1p_Bet3p_Bet5p_Trs20p_Trs23p_Trs31p_Trs33p_complex)
   H2O [cytoplasm] + GTP [cytoplasm] + KLMA 40481 OG M1 M8 COP coated [cytoplasm] → H+ [cytoplasm] + phosphate [cytoplasm] + GDP [cytoplasm] + KLMA 40481 OG M1 M8[Golgi] [Golgi]

5125. KLMA 40481 OG M1 M9 ERAD misfold sec Kar2p complex (KLMA_40481_misfold_ERAD_sec_Kar2p_complex)
   20 H2O[endoplasmic reticulum] + 20 ATP [endoplasmic reticulum] + KLMA_40481_OG_M1_M9 [endoplasmic reticulum] → 20 H+[endoplasmic reticulum] + 20 phosphate [endoplasmic reticulum] + 20 ADP [endoplasmic reticulum] + KLMA_40481_OG_M1_M9_misf [endoplasmic reticulum]

5126. KLMA_40481_OG_M1_M9_ER demanosylation_s_ERAD3A_sec_Mns1p_complex (KLMA_40481_ERAD3A_sec_Mns1p_complex)
   4 H2O[endoplasmic reticulum] + KLMA_40481_OG_M1_M9_misf_G1 [endoplasmic reticulum] → 4 D-mannose [endoplasmic reticulum] + KLMA_40481_OG_M1_M9_misf_G2 [endoplasmic reticulum]

5127. KLMA_40481_OG_M1_M9_ERNG_FL_NG_Htm1p_Pdi1P complex ER demanosylation (KLMA_40481_ERAD4A_sec_Mnl1p_Pdi1p_complex)
   4 H2O[endoplasmic reticulum] + KLMA_40481_OG_M1_M9_misf_G2 [endoplasmic reticulum] → 4 D-mannose [endoplasmic reticulum] + KLMA_40481_OG_M1_M9_misf_G3 [endoplasmic reticulum]

5128. KLMA 40481 OG M1 M9 cycle accumulation sec acc kar2p complex (KLMA_40481_cycle_accumulation_sec_acc_Kar2p_complex)
   200 H2O[endoplasmic reticulum] + 200 ATP [endoplasmic reticulum] + KLMA_40481_OG_M1_M9_misf2 [endoplasmic reticulum] → 200 H+[endoplasmic reticulum] + 200 phosphate [endoplasmic reticulum] + 200 ADP [endoplasmic reticulum] + KLMA_40481_OG_M1_M9_misfolding_acc [endoplasmic reticulum]

5129. KLMA_40599_ERNG_FLI_NG_Cwh41p_complex ER Glycan trimming I (KLMA_40599_ERNG_FLI_NG_sec_Cwh41p_complex)
   2 H2O[endoplasmic reticulum] + KLMA_40599_G3M9 [endoplasmic reticulum] → 2 D-glucose[endoplasmic reticulum] + KLMA_40599_G2M9 [endoplasmic reticulum]

5130. KLMA_40599_ERNG_FLII_NG_Rot2p_complex ER Glycan trimming II (KLMA_40599_ERNG_FLII_NG_sec_Rot2p_complex)
   2 H2O[endoplasmic reticulum] + KLMA_40599_G2M9 [endoplasmic reticulum] → 2 D-glucose[endoplasmic reticulum] + KLMA_40599_G1M9 [endoplasmic reticulum]

5131. KLMA_40599_ERNG_FLIII_NG_Rot2p_complex ER Glycan trimming III (KLMA_40599_ERNG_FLIII_NG_sec_Rot2p_complex)
   2 H2O[endoplasmic reticulum] + KLMA_40599_G1M9 [endoplasmic reticulum] → 2 D-glucose[endoplasmic reticulum] + KLMA_40599_M9 [endoplasmic reticulum]

5132. KLMA_40599_ERNG_FLIV_NG_Mns1p_complex ER demanosylation I (KLMA_40599_ERNG_FLIV_NG_sec_Mns1p_complex)
   2 H2O[endoplasmic reticulum] + KLMA_40599_M9 [endoplasmic reticulum] → 2 D-mannose [endoplasmic reticulum] + KLMA_40599_M8 [endoplasmic reticulum]

5133. KLMA_40599_M8_COPII_TransM_ERGL1B_sec_Sec12p_Sar1p_Sec23p_Sec24p_Bet1p_Bos1p_complex Pre budding complex forming for soluble proteins (KLMA_40599_COPII_TransM_ERGL1B_sec_Sec12p_Sar1p_Sec23p_Sec24p_Bet1p_Bos1p_complex)
   H2O[endoplasmic reticulum] + GTP [endoplasmic reticulum] + KLMA_40599_M8 [endoplasmic reticulum] → H+[endoplasmic reticulum] + GDP [endoplasmic reticulum] + phosphate [endoplasmic reticulum] + KLMA_40599_M8_COP_coated [endoplasmic reticulum]

5134. KLMA_40599_M8_COPII_common_ERGLA_Sec12p_Sar1p_Sec23p_Sec24p_Erv29p COPII formation (KLMA_40599_COPII_ERGL_sec_Sec13p_Sec31p_Sec16p_Sed4p_Sec5p_Sec17p_complex)
   KLMA_40599_M8_COP_coated [endoplasmic reticulum] → KLMA 40599 M8 COP coated [cytoplasm]

5135. KLMA_40599_M8_COPII_common_ERGLA_Ypt1p_Uso1p_bug1p_Bet3p_Bet5p_Trs20p_Trs23p_Trs31p_Trs33p COPII fusion (KLMA_40599_COPII_ERGL_sec_Ypt1p_Uso1p_bug1p_Bet3p_Bet5p_Trs20p_Trs23p_Trs31p_Trs33p_complex)
   H2O [cytoplasm] + GTP [cytoplasm] + KLMA 40599 M8 COP coated [cytoplasm] → H+ [cytoplasm] + phosphate [cytoplasm] + GDP [cytoplasm] + KLMA 40599 M8[Golgi] [Golgi]

5136. KLMA 40599 M9 ERAD misfold sec Kar2p complex (KLMA_40599_misfold_ERAD_sec_Kar2p_complex)
   13 H2O[endoplasmic reticulum] + 13 ATP [endoplasmic reticulum] + KLMA_40599_M9 [endoplasmic reticulum] → 13 H+[endoplasmic reticulum] + 13 phosphate [endoplasmic reticulum] + 13 ADP [endoplasmic reticulum] + KLMA_40599_M9_misf [endoplasmic reticulum]

5137. KLMA_30116_GPI_the luminal part of the protein is attached to a GPI anchor via a phosphoethanolaminethe luminal part of the protein is attached to a GPI anchor via a phosphoethanolamine_GPIR_complex (KLMA_30116_GPIRI_sec_GPIR_complex)
   6-O-2-O-((2-aminoethyl)phosphoryl)-alpha-D-mannosyl-(1-2)-{alpha-D-mannosyl-2-O-((2-aminoethyl)phosphoryl)-(1-2)-alpha-D-mannosyl-(1-6)-2-O-((2-aminoethyl)phosphoryl)-alpha-D-mannosyl-(1-4)-alpha-D-glucosaminyl}-O-acyl-1-phosphatidyl-1D-myo-inositol [endoplasmic reticulum] + KLMA_30116 [endoplasmic reticulum] → H2O[endoplasmic reticulum] + KLMA_30116_GPI_G1 [endoplasmic reticulum]

5138. KLMA_30116_GPI_removes the acyl chain from the inositol_Bst1p (KLMA_30116_GPIRII_sec_Bst1p_complex)
   KLMA_30116_GPI_G1 [endoplasmic reticulum] → palmitate [endoplasmic reticulum membrane] + KLMA_30116_GPI_G2 [endoplasmic reticulum]

5139. KLMA_30116_GPI_removal of the unsaturated acyl chain at the sn-2 position of diacylglycerol to form lyso-GPI_Per1p (KLMA_30116_GPIRIII_sec_Per1p_complex)
   H2O[endoplasmic reticulum] + KLMA_30116_GPI_G2 [endoplasmic reticulum] → oleate [endoplasmic reticulum] + KLMA_30116_GPI_G3 [endoplasmic reticulum]

5140. KLMA_40599_M9_ER demanosylation_s_ERAD3A_sec_Mns1p_complex (KLMA_40599_ERAD3A_sec_Mns1p_complex)
   2 H2O[endoplasmic reticulum] + KLMA_40599_M9_misf_G1 [endoplasmic reticulum] → 2 D-mannose [endoplasmic reticulum] + KLMA_40599_M9_misf_G2 [endoplasmic reticulum]

5141. KLMA_40599_M9_ERNG_FL_NG_Htm1p_Pdi1P complex ER demanosylation (KLMA_40599_ERAD4A_sec_Mnl1p_Pdi1p_complex)
   2 H2O[endoplasmic reticulum] + KLMA_40599_M9_misf_G2 [endoplasmic reticulum] → 2 D-mannose [endoplasmic reticulum] + KLMA_40599_M9_misf_G3 [endoplasmic reticulum]

5142. KLMA 40599 M9 cycle accumulation sec acc kar2p complex (KLMA_40599_cycle_accumulation_sec_acc_Kar2p_complex)
   130 H2O[endoplasmic reticulum] + 130 ATP [endoplasmic reticulum] + KLMA_40599_M9_misf2 [endoplasmic reticulum] → 130 H+[endoplasmic reticulum] + 130 phosphate [endoplasmic reticulum] + 130 ADP [endoplasmic reticulum] + KLMA_40599_M9_misfolding_acc [endoplasmic reticulum]

5143. KLMA 40601 ERAD misfold sec Kar2p complex (KLMA_40601_misfold_ERAD_sec_Kar2p_complex)
   16 H2O[endoplasmic reticulum] + 16 ATP [endoplasmic reticulum] + KLMA_40601 [endoplasmic reticulum] → 16 H+[endoplasmic reticulum] + 16 phosphate [endoplasmic reticulum] + 16 ADP [endoplasmic reticulum] + KLMA_40601_misf [endoplasmic reticulum]

5144. KLMA 40601 cycle accumulation sec acc kar2p complex (KLMA_40601_cycle_accumulation_sec_acc_Kar2p_complex)
   160 H2O[endoplasmic reticulum] + 160 ATP [endoplasmic reticulum] + KLMA_40601_misf2 [endoplasmic reticulum] → 160 H+[endoplasmic reticulum] + 160 phosphate [endoplasmic reticulum] + 160 ADP [endoplasmic reticulum] + KLMA_40601_misfolding_acc [endoplasmic reticulum]

5145. KLMA_40601_s_COPII_normal_ERGL1A_sec_Sec12p_Sar1p_Sec23p_Sec24p_Erv29p_Bet1p_Bos1p_complex Pre budding complex forming for soluble proteins (KLMA_40601_COPII_normal_ERGL1A_sec_Sec12p_Sar1p_Sec23p_Sec24p_Erv29p_Bet1p_Bos1p_complex)
   H2O[endoplasmic reticulum] + GTP [endoplasmic reticulum] + KLMA_40601 [endoplasmic reticulum] → H+[endoplasmic reticulum] + GDP [endoplasmic reticulum] + phosphate [endoplasmic reticulum] + KLMA_40601_COP_coated [endoplasmic reticulum]

5146. KLMA_40601_COPII_common_ERGLA_Sec12p_Sar1p_Sec23p_Sec24p_Erv29p COPII formation (KLMA_40601_COPII_ERGL_sec_Sec13p_Sec31p_Sec16p_Sed4p_Sec5p_Sec17p_complex)
   KLMA_40601_COP_coated [endoplasmic reticulum] → KLMA 40601 COP coated [cytoplasm]

5147. KLMA_40601_COPII_common_ERGLA_Ypt1p_Uso1p_bug1p_Bet3p_Bet5p_Trs20p_Trs23p_Trs31p_Trs33p COPII fusion (KLMA_40601_COPII_ERGL_sec_Ypt1p_Uso1p_bug1p_Bet3p_Bet5p_Trs20p_Trs23p_Trs31p_Trs33p_complex)
   H2O [cytoplasm] + GTP [cytoplasm] + KLMA 40601 COP coated [cytoplasm] → H+ [cytoplasm] + phosphate [cytoplasm] + GDP [cytoplasm] + KLMA_40601[Golgi] [Golgi]

5148. KLMA 40604 ERAD misfold sec Kar2p complex (KLMA_40604_misfold_ERAD_sec_Kar2p_complex)
   5 H2O[endoplasmic reticulum] + 5 ATP [endoplasmic reticulum] + KLMA_40604 [endoplasmic reticulum] → 5 H+[endoplasmic reticulum] + 5 phosphate [endoplasmic reticulum] + 5 ADP [endoplasmic reticulum] + KLMA_40604_misf [endoplasmic reticulum]

5149. KLMA 40604 cycle accumulation sec acc kar2p complex (KLMA_40604_cycle_accumulation_sec_acc_Kar2p_complex)
   50 H2O[endoplasmic reticulum] + 50 ATP [endoplasmic reticulum] + KLMA_40604_misf2 [endoplasmic reticulum] → 50 H+[endoplasmic reticulum] + 50 phosphate [endoplasmic reticulum] + 50 ADP [endoplasmic reticulum] + KLMA_40604_misfolding_acc [endoplasmic reticulum]

5150. KLMA_40604_COPII_TransM_ERGL1B_sec_Sec12p_Sar1p_Sec23p_Sec24p_Bet1p_Bos1p_complex Pre budding complex forming for soluble proteins (KLMA_40604_COPII_TransM_ERGL1B_sec_Sec12p_Sar1p_Sec23p_Sec24p_Bet1p_Bos1p_complex)
   H2O[endoplasmic reticulum] + GTP [endoplasmic reticulum] + KLMA_40604 [endoplasmic reticulum] → H+[endoplasmic reticulum] + GDP [endoplasmic reticulum] + phosphate [endoplasmic reticulum] + KLMA_40604_COP_coated [endoplasmic reticulum]

5151. KLMA_40604_COPII_common_ERGLA_Sec12p_Sar1p_Sec23p_Sec24p_Erv29p COPII formation (KLMA_40604_COPII_ERGL_sec_Sec13p_Sec31p_Sec16p_Sed4p_Sec5p_Sec17p_complex)
   KLMA_40604_COP_coated [endoplasmic reticulum] → KLMA 40604 COP coated [cytoplasm]

5152. KLMA_40604_COPII_common_ERGLA_Ypt1p_Uso1p_bug1p_Bet3p_Bet5p_Trs20p_Trs23p_Trs31p_Trs33p COPII fusion (KLMA_40604_COPII_ERGL_sec_Ypt1p_Uso1p_bug1p_Bet3p_Bet5p_Trs20p_Trs23p_Trs31p_Trs33p_complex)
   H2O [cytoplasm] + GTP [cytoplasm] + KLMA 40604 COP coated [cytoplasm] → H+ [cytoplasm] + phosphate [cytoplasm] + GDP [cytoplasm] + KLMA_40604[Golgi] [Golgi]

5153. KLMA_50145_ERNG_FLI_NG_Cwh41p_complex ER Glycan trimming I (KLMA_50145_ERNG_FLI_NG_sec_Cwh41p_complex)
   H2O[endoplasmic reticulum] + KLMA_50145_G3M9 [endoplasmic reticulum] → D-glucose[endoplasmic reticulum] + KLMA_50145_G2M9 [endoplasmic reticulum]

5154. KLMA_50145_ERNG_FLII_NG_Rot2p_complex ER Glycan trimming II (KLMA_50145_ERNG_FLII_NG_sec_Rot2p_complex)
   H2O[endoplasmic reticulum] + KLMA_50145_G2M9 [endoplasmic reticulum] → D-glucose[endoplasmic reticulum] + KLMA_50145_G1M9 [endoplasmic reticulum]

5155. KLMA_50145_ERNG_FLIII_NG_Rot2p_complex ER Glycan trimming III (KLMA_50145_ERNG_FLIII_NG_sec_Rot2p_complex)
   H2O[endoplasmic reticulum] + KLMA_50145_G1M9 [endoplasmic reticulum] → D-glucose[endoplasmic reticulum] + KLMA_50145_M9 [endoplasmic reticulum]

5156. KLMA_50145_ERNG_FLIV_NG_Mns1p_complex ER demanosylation I (KLMA_50145_ERNG_FLIV_NG_sec_Mns1p_complex)
   H2O[endoplasmic reticulum] + KLMA_50145_M9 [endoplasmic reticulum] → D-mannose [endoplasmic reticulum] + KLMA_50145_M8 [endoplasmic reticulum]

5157. KLMA_50145_M8_COPII_TransM_ERGL1B_sec_Sec12p_Sar1p_Sec23p_Sec24p_Bet1p_Bos1p_complex Pre budding complex forming for soluble proteins (KLMA_50145_COPII_TransM_ERGL1B_sec_Sec12p_Sar1p_Sec23p_Sec24p_Bet1p_Bos1p_complex)
   H2O[endoplasmic reticulum] + GTP [endoplasmic reticulum] + KLMA_50145_M8 [endoplasmic reticulum] → H+[endoplasmic reticulum] + GDP [endoplasmic reticulum] + phosphate [endoplasmic reticulum] + KLMA_50145_M8_COP_coated [endoplasmic reticulum]

5158. KLMA_50145_M8_COPII_common_ERGLA_Sec12p_Sar1p_Sec23p_Sec24p_Erv29p COPII formation (KLMA_50145_COPII_ERGL_sec_Sec13p_Sec31p_Sec16p_Sed4p_Sec5p_Sec17p_complex)
   KLMA_50145_M8_COP_coated [endoplasmic reticulum] → KLMA 50145 M8 COP coated [cytoplasm]

5159. KLMA_50145_M8_COPII_common_ERGLA_Ypt1p_Uso1p_bug1p_Bet3p_Bet5p_Trs20p_Trs23p_Trs31p_Trs33p COPII fusion (KLMA_50145_COPII_ERGL_sec_Ypt1p_Uso1p_bug1p_Bet3p_Bet5p_Trs20p_Trs23p_Trs31p_Trs33p_complex)
   H2O [cytoplasm] + GTP [cytoplasm] + KLMA 50145 M8 COP coated [cytoplasm] → H+ [cytoplasm] + phosphate [cytoplasm] + GDP [cytoplasm] + KLMA 50145 M8[Golgi] [Golgi]

5160. KLMA 50145 M9 ERAD misfold sec Kar2p complex (KLMA_50145_misfold_ERAD_sec_Kar2p_complex)
   5 H2O[endoplasmic reticulum] + 5 ATP [endoplasmic reticulum] + KLMA_50145_M9 [endoplasmic reticulum] → 5 H+[endoplasmic reticulum] + 5 phosphate [endoplasmic reticulum] + 5 ADP [endoplasmic reticulum] + KLMA_50145_M9_misf [endoplasmic reticulum]

5161. KLMA_50145_M9_ER demanosylation_s_ERAD3A_sec_Mns1p_complex (KLMA_50145_ERAD3A_sec_Mns1p_complex)
   H2O[endoplasmic reticulum] + KLMA_50145_M9_misf_G1 [endoplasmic reticulum] → D-mannose [endoplasmic reticulum] + KLMA_50145_M9_misf_G2 [endoplasmic reticulum]

5162. KLMA_50145_M9_ERNG_FL_NG_Htm1p_Pdi1P complex ER demanosylation (KLMA_50145_ERAD4A_sec_Mnl1p_Pdi1p_complex)
   H2O[endoplasmic reticulum] + KLMA_50145_M9_misf_G2 [endoplasmic reticulum] → D-mannose [endoplasmic reticulum] + KLMA_50145_M9_misf_G3 [endoplasmic reticulum]

5163. KLMA 50145 M9 cycle accumulation sec acc kar2p complex (KLMA_50145_cycle_accumulation_sec_acc_Kar2p_complex)
   50 H2O[endoplasmic reticulum] + 50 ATP [endoplasmic reticulum] + KLMA_50145_M9_misf2 [endoplasmic reticulum] → 50 H+[endoplasmic reticulum] + 50 phosphate [endoplasmic reticulum] + 50 ADP [endoplasmic reticulum] + KLMA_50145_M9_misfolding_acc [endoplasmic reticulum]

5164. KLMA_50394_GPI_G6_M9_ER demanosylation_s_ERAD3A_sec_Mns1p_complex (KLMA_50394_ERAD3A_sec_Mns1p_complex)
   H2O[endoplasmic reticulum] + KLMA_50394_GPI_G6_M9_misf_G1 [endoplasmic reticulum] → D-mannose [endoplasmic reticulum] + KLMA_50394_GPI_G6_M9_misf_G2 [endoplasmic reticulum]

5165. KLMA_50394_GPI_G6_M9_ERNG_FL_NG_Htm1p_Pdi1P complex ER demanosylation (KLMA_50394_ERAD4A_sec_Mnl1p_Pdi1p_complex)
   H2O[endoplasmic reticulum] + KLMA_50394_GPI_G6_M9_misf_G2 [endoplasmic reticulum] → D-mannose [endoplasmic reticulum] + KLMA_50394_GPI_G6_M9_misf_G3 [endoplasmic reticulum]

5166. KLMA 50394 GPI G6 M9 GPImisfoldII (KLMA_50394_ERAD5A)
   H2O[endoplasmic reticulum] + KLMA_50394_GPI_G6_M9_misf_G3 [endoplasmic reticulum] → 6-O-2-O-alpha-D-mannosyl-(1-2)-{alpha-D-mannosyl-2-O-((2-aminoethyl)phosphoryl)-(1-2)-alpha-D-mannosyl-(1-6)-2-O-((2-aminoethyl)phosphoryl)-alpha-D-mannosyl-(1-4)-alpha-D-glucosaminyl}-O-inositol-P-ceramide C (C26) [endoplasmic reticulum] + KLMA_50394_GPI_G6_M9_misf_G4 [endoplasmic reticulum]

5167. KLMA 50394 GPI G6 M9 cycle accumulation sec acc kar2p complex (KLMA_50394_cycle_accumulation_sec_acc_Kar2p_complex)
   40 H2O[endoplasmic reticulum] + 40 ATP [endoplasmic reticulum] + KLMA_50394_GPI_G6_M9_misf2 [endoplasmic reticulum] → 40 H+[endoplasmic reticulum] + 40 phosphate [endoplasmic reticulum] + 40 ADP [endoplasmic reticulum] + KLMA_50394_GPI_G6_M9_misfolding_acc [endoplasmic reticulum]

5168. KLMA 50417 ERAD misfold sec Kar2p complex (KLMA_50417_misfold_ERAD_sec_Kar2p_complex)
   5 H2O[endoplasmic reticulum] + 5 ATP [endoplasmic reticulum] + KLMA_50417 [endoplasmic reticulum] → 5 H+[endoplasmic reticulum] + 5 phosphate [endoplasmic reticulum] + 5 ADP [endoplasmic reticulum] + KLMA_50417_misf [endoplasmic reticulum]

5169. KLMA 50417 cycle accumulation sec acc kar2p complex (KLMA_50417_cycle_accumulation_sec_acc_Kar2p_complex)
   50 H2O[endoplasmic reticulum] + 50 ATP [endoplasmic reticulum] + KLMA_50417_misf2 [endoplasmic reticulum] → 50 H+[endoplasmic reticulum] + 50 phosphate [endoplasmic reticulum] + 50 ADP [endoplasmic reticulum] + KLMA_50417_misfolding_acc [endoplasmic reticulum]

5170. KLMA_50417_COPII_TransM_ERGL1B_sec_Sec12p_Sar1p_Sec23p_Sec24p_Bet1p_Bos1p_complex Pre budding complex forming for soluble proteins (KLMA_50417_COPII_TransM_ERGL1B_sec_Sec12p_Sar1p_Sec23p_Sec24p_Bet1p_Bos1p_complex)
   H2O[endoplasmic reticulum] + GTP [endoplasmic reticulum] + KLMA_50417 [endoplasmic reticulum] → H+[endoplasmic reticulum] + GDP [endoplasmic reticulum] + phosphate [endoplasmic reticulum] + KLMA_50417_COP_coated [endoplasmic reticulum]

5171. KLMA_50417_COPII_common_ERGLA_Sec12p_Sar1p_Sec23p_Sec24p_Erv29p COPII formation (KLMA_50417_COPII_ERGL_sec_Sec13p_Sec31p_Sec16p_Sed4p_Sec5p_Sec17p_complex)
   KLMA_50417_COP_coated [endoplasmic reticulum] → KLMA 50417 COP coated [cytoplasm]

5172. KLMA_50417_COPII_common_ERGLA_Ypt1p_Uso1p_bug1p_Bet3p_Bet5p_Trs20p_Trs23p_Trs31p_Trs33p COPII fusion (KLMA_50417_COPII_ERGL_sec_Ypt1p_Uso1p_bug1p_Bet3p_Bet5p_Trs20p_Trs23p_Trs31p_Trs33p_complex)
   H2O [cytoplasm] + GTP [cytoplasm] + KLMA 50417 COP coated [cytoplasm] → H+ [cytoplasm] + phosphate [cytoplasm] + GDP [cytoplasm] + KLMA_50417[Golgi] [Golgi]

5173. KLMA_50522_ERNG_FLI_NG_Cwh41p_complex ER Glycan trimming I (KLMA_50522_ERNG_FLI_NG_sec_Cwh41p_complex)
   9 H2O[endoplasmic reticulum] + KLMA_50522_G3M9 [endoplasmic reticulum] → 9 D-glucose[endoplasmic reticulum] + KLMA_50522_G2M9 [endoplasmic reticulum]

5174. KLMA_50522_ERNG_FLII_NG_Rot2p_complex ER Glycan trimming II (KLMA_50522_ERNG_FLII_NG_sec_Rot2p_complex)
   9 H2O[endoplasmic reticulum] + KLMA_50522_G2M9 [endoplasmic reticulum] → 9 D-glucose[endoplasmic reticulum] + KLMA_50522_G1M9 [endoplasmic reticulum]

5175. KLMA_50522_ERNG_FLIII_NG_Rot2p_complex ER Glycan trimming III (KLMA_50522_ERNG_FLIII_NG_sec_Rot2p_complex)
   9 H2O[endoplasmic reticulum] + KLMA_50522_G1M9 [endoplasmic reticulum] → 9 D-glucose[endoplasmic reticulum] + KLMA_50522_M9 [endoplasmic reticulum]

5176. KLMA_50522_ERNG_FLIV_NG_Mns1p_complex ER demanosylation I (KLMA_50522_ERNG_FLIV_NG_sec_Mns1p_complex)
   9 H2O[endoplasmic reticulum] + KLMA_50522_M9 [endoplasmic reticulum] → 9 D-mannose [endoplasmic reticulum] + KLMA_50522_M8 [endoplasmic reticulum]

5177. KLMA_50522_M8_s_COPII_normal_ERGL1A_sec_Sec12p_Sar1p_Sec23p_Sec24p_Erv29p_Bet1p_Bos1p_complex Pre budding complex forming for soluble proteins (KLMA_50522_COPII_normal_ERGL1A_sec_Sec12p_Sar1p_Sec23p_Sec24p_Erv29p_Bet1p_Bos1p_complex)
   H2O[endoplasmic reticulum] + GTP [endoplasmic reticulum] + KLMA_50522_M8 [endoplasmic reticulum] → H+[endoplasmic reticulum] + GDP [endoplasmic reticulum] + phosphate [endoplasmic reticulum] + KLMA_50522_M8_COP_coated [endoplasmic reticulum]

5178. KLMA_50522_M8_COPII_common_ERGLA_Sec12p_Sar1p_Sec23p_Sec24p_Erv29p COPII formation (KLMA_50522_COPII_ERGL_sec_Sec13p_Sec31p_Sec16p_Sed4p_Sec5p_Sec17p_complex)
   KLMA_50522_M8_COP_coated [endoplasmic reticulum] → KLMA 50522 M8 COP coated [cytoplasm]

5179. KLMA_50522_M8_COPII_common_ERGLA_Ypt1p_Uso1p_bug1p_Bet3p_Bet5p_Trs20p_Trs23p_Trs31p_Trs33p COPII fusion (KLMA_50522_COPII_ERGL_sec_Ypt1p_Uso1p_bug1p_Bet3p_Bet5p_Trs20p_Trs23p_Trs31p_Trs33p_complex)
   H2O [cytoplasm] + GTP [cytoplasm] + KLMA 50522 M8 COP coated [cytoplasm] → H+ [cytoplasm] + phosphate [cytoplasm] + GDP [cytoplasm] + KLMA 50522 M8[Golgi] [Golgi]

5180. KLMA 50522 M9 ERAD misfold sec Kar2p complex (KLMA_50522_misfold_ERAD_sec_Kar2p_complex)
   23 H2O[endoplasmic reticulum] + 23 ATP [endoplasmic reticulum] + KLMA_50522_M9 [endoplasmic reticulum] → 23 H+[endoplasmic reticulum] + 23 phosphate [endoplasmic reticulum] + 23 ADP [endoplasmic reticulum] + KLMA_50522_M9_misf [endoplasmic reticulum]

5181. KLMA_50522_M9_ER demanosylation_s_ERAD3A_sec_Mns1p_complex (KLMA_50522_ERAD3A_sec_Mns1p_complex)
   9 H2O[endoplasmic reticulum] + KLMA_50522_M9_misf_G1 [endoplasmic reticulum] → 9 D-mannose [endoplasmic reticulum] + KLMA_50522_M9_misf_G2 [endoplasmic reticulum]

5182. KLMA_50522_M9_ERNG_FL_NG_Htm1p_Pdi1P complex ER demanosylation (KLMA_50522_ERAD4A_sec_Mnl1p_Pdi1p_complex)
   9 H2O[endoplasmic reticulum] + KLMA_50522_M9_misf_G2 [endoplasmic reticulum] → 9 D-mannose [endoplasmic reticulum] + KLMA_50522_M9_misf_G3 [endoplasmic reticulum]

5183. KLMA 50522 M9 cycle accumulation sec acc kar2p complex (KLMA_50522_cycle_accumulation_sec_acc_Kar2p_complex)
   230 H2O[endoplasmic reticulum] + 230 ATP [endoplasmic reticulum] + KLMA_50522_M9_misf2 [endoplasmic reticulum] → 230 H+[endoplasmic reticulum] + 230 phosphate [endoplasmic reticulum] + 230 ADP [endoplasmic reticulum] + KLMA_50522_M9_misfolding_acc [endoplasmic reticulum]

5184. KLMA_60108_ERNG_FLI_NG_Cwh41p_complex ER Glycan trimming I (KLMA_60108_ERNG_FLI_NG_sec_Cwh41p_complex)
   H2O[endoplasmic reticulum] + KLMA_60108_G3M9 [endoplasmic reticulum] → D-glucose[endoplasmic reticulum] + KLMA_60108_G2M9 [endoplasmic reticulum]

5185. KLMA_60108_ERNG_FLII_NG_Rot2p_complex ER Glycan trimming II (KLMA_60108_ERNG_FLII_NG_sec_Rot2p_complex)
   H2O[endoplasmic reticulum] + KLMA_60108_G2M9 [endoplasmic reticulum] → D-glucose[endoplasmic reticulum] + KLMA_60108_G1M9 [endoplasmic reticulum]

5186. KLMA_60108_ERNG_FLIII_NG_Rot2p_complex ER Glycan trimming III (KLMA_60108_ERNG_FLIII_NG_sec_Rot2p_complex)
   H2O[endoplasmic reticulum] + KLMA_60108_G1M9 [endoplasmic reticulum] → D-glucose[endoplasmic reticulum] + KLMA_60108_M9 [endoplasmic reticulum]

5187. KLMA_60108_ERNG_FLIV_NG_Mns1p_complex ER demanosylation I (KLMA_60108_ERNG_FLIV_NG_sec_Mns1p_complex)
   H2O[endoplasmic reticulum] + KLMA_60108_M9 [endoplasmic reticulum] → D-mannose [endoplasmic reticulum] + KLMA_60108_M8 [endoplasmic reticulum]

5188. KLMA_60108_M8_COPII_TransM_ERGL1B_sec_Sec12p_Sar1p_Sec23p_Sec24p_Bet1p_Bos1p_complex Pre budding complex forming for soluble proteins (KLMA_60108_COPII_TransM_ERGL1B_sec_Sec12p_Sar1p_Sec23p_Sec24p_Bet1p_Bos1p_complex)
   H2O[endoplasmic reticulum] + GTP [endoplasmic reticulum] + KLMA_60108_M8 [endoplasmic reticulum] → H+[endoplasmic reticulum] + GDP [endoplasmic reticulum] + phosphate [endoplasmic reticulum] + KLMA_60108_M8_COP_coated [endoplasmic reticulum]

5189. KLMA_60108_M8_COPII_common_ERGLA_Sec12p_Sar1p_Sec23p_Sec24p_Erv29p COPII formation (KLMA_60108_COPII_ERGL_sec_Sec13p_Sec31p_Sec16p_Sed4p_Sec5p_Sec17p_complex)
   KLMA_60108_M8_COP_coated [endoplasmic reticulum] → KLMA 60108 M8 COP coated [cytoplasm]

5190. KLMA_60108_M8_COPII_common_ERGLA_Ypt1p_Uso1p_bug1p_Bet3p_Bet5p_Trs20p_Trs23p_Trs31p_Trs33p COPII fusion (KLMA_60108_COPII_ERGL_sec_Ypt1p_Uso1p_bug1p_Bet3p_Bet5p_Trs20p_Trs23p_Trs31p_Trs33p_complex)
   H2O [cytoplasm] + GTP [cytoplasm] + KLMA 60108 M8 COP coated [cytoplasm] → H+ [cytoplasm] + phosphate [cytoplasm] + GDP [cytoplasm] + KLMA 60108 M8[Golgi] [Golgi]

5191. KLMA 60108 M9 ERAD misfold sec Kar2p complex (KLMA_60108_misfold_ERAD_sec_Kar2p_complex)
   9 H2O[endoplasmic reticulum] + 9 ATP [endoplasmic reticulum] + KLMA_60108_M9 [endoplasmic reticulum] → 9 H+[endoplasmic reticulum] + 9 phosphate [endoplasmic reticulum] + 9 ADP [endoplasmic reticulum] + KLMA_60108_M9_misf [endoplasmic reticulum]

5192. KLMA_60108_M9_ER demanosylation_s_ERAD3A_sec_Mns1p_complex (KLMA_60108_ERAD3A_sec_Mns1p_complex)
   H2O[endoplasmic reticulum] + KLMA_60108_M9_misf_G1 [endoplasmic reticulum] → D-mannose [endoplasmic reticulum] + KLMA_60108_M9_misf_G2 [endoplasmic reticulum]

5193. KLMA_60108_M9_ERNG_FL_NG_Htm1p_Pdi1P complex ER demanosylation (KLMA_60108_ERAD4A_sec_Mnl1p_Pdi1p_complex)
   H2O[endoplasmic reticulum] + KLMA_60108_M9_misf_G2 [endoplasmic reticulum] → D-mannose [endoplasmic reticulum] + KLMA_60108_M9_misf_G3 [endoplasmic reticulum]

5194. KLMA 60108 M9 cycle accumulation sec acc kar2p complex (KLMA_60108_cycle_accumulation_sec_acc_Kar2p_complex)
   90 H2O[endoplasmic reticulum] + 90 ATP [endoplasmic reticulum] + KLMA_60108_M9_misf2 [endoplasmic reticulum] → 90 H+[endoplasmic reticulum] + 90 phosphate [endoplasmic reticulum] + 90 ADP [endoplasmic reticulum] + KLMA_60108_M9_misfolding_acc [endoplasmic reticulum]

5195. KLMA 60158 ERAD misfold sec Kar2p complex (KLMA_60158_misfold_ERAD_sec_Kar2p_complex)
   4 H2O[endoplasmic reticulum] + 4 ATP [endoplasmic reticulum] + KLMA_60158 [endoplasmic reticulum] → 4 H+[endoplasmic reticulum] + 4 phosphate [endoplasmic reticulum] + 4 ADP [endoplasmic reticulum] + KLMA_60158_misf [endoplasmic reticulum]

5196. KLMA 60158 cycle accumulation sec acc kar2p complex (KLMA_60158_cycle_accumulation_sec_acc_Kar2p_complex)
   40 H2O[endoplasmic reticulum] + 40 ATP [endoplasmic reticulum] + KLMA_60158_misf2 [endoplasmic reticulum] → 40 H+[endoplasmic reticulum] + 40 phosphate [endoplasmic reticulum] + 40 ADP [endoplasmic reticulum] + KLMA_60158_misfolding_acc [endoplasmic reticulum]

5197. KLMA_60158_COPII_TransM_ERGL1B_sec_Sec12p_Sar1p_Sec23p_Sec24p_Bet1p_Bos1p_complex Pre budding complex forming for soluble proteins (KLMA_60158_COPII_TransM_ERGL1B_sec_Sec12p_Sar1p_Sec23p_Sec24p_Bet1p_Bos1p_complex)
   H2O[endoplasmic reticulum] + GTP [endoplasmic reticulum] + KLMA_60158 [endoplasmic reticulum] → H+[endoplasmic reticulum] + GDP [endoplasmic reticulum] + phosphate [endoplasmic reticulum] + KLMA_60158_COP_coated [endoplasmic reticulum]

5198. KLMA_60158_COPII_common_ERGLA_Sec12p_Sar1p_Sec23p_Sec24p_Erv29p COPII formation (KLMA_60158_COPII_ERGL_sec_Sec13p_Sec31p_Sec16p_Sed4p_Sec5p_Sec17p_complex)
   KLMA_60158_COP_coated [endoplasmic reticulum] → KLMA 60158 COP coated [cytoplasm]

5199. KLMA_60158_COPII_common_ERGLA_Ypt1p_Uso1p_bug1p_Bet3p_Bet5p_Trs20p_Trs23p_Trs31p_Trs33p COPII fusion (KLMA_60158_COPII_ERGL_sec_Ypt1p_Uso1p_bug1p_Bet3p_Bet5p_Trs20p_Trs23p_Trs31p_Trs33p_complex)
   H2O [cytoplasm] + GTP [cytoplasm] + KLMA 60158 COP coated [cytoplasm] → H+ [cytoplasm] + phosphate [cytoplasm] + GDP [cytoplasm] + KLMA_60158[Golgi] [Golgi]

5200. KLMA_60191_ERNG_FLI_NG_Cwh41p_complex ER Glycan trimming I (KLMA_60191_ERNG_FLI_NG_sec_Cwh41p_complex)
   6 H2O[endoplasmic reticulum] + KLMA_60191_G3M9 [endoplasmic reticulum] → 6 D-glucose[endoplasmic reticulum] + KLMA_60191_G2M9 [endoplasmic reticulum]

5201. KLMA_60191_ERNG_FLII_NG_Rot2p_complex ER Glycan trimming II (KLMA_60191_ERNG_FLII_NG_sec_Rot2p_complex)
   6 H2O[endoplasmic reticulum] + KLMA_60191_G2M9 [endoplasmic reticulum] → 6 D-glucose[endoplasmic reticulum] + KLMA_60191_G1M9 [endoplasmic reticulum]

5202. KLMA_60191_ERNG_FLIII_NG_Rot2p_complex ER Glycan trimming III (KLMA_60191_ERNG_FLIII_NG_sec_Rot2p_complex)
   6 H2O[endoplasmic reticulum] + KLMA_60191_G1M9 [endoplasmic reticulum] → 6 D-glucose[endoplasmic reticulum] + KLMA_60191_M9 [endoplasmic reticulum]

5203. KLMA_60191_ERNG_FLIV_NG_Mns1p_complex ER demanosylation I (KLMA_60191_ERNG_FLIV_NG_sec_Mns1p_complex)
   6 H2O[endoplasmic reticulum] + KLMA_60191_M9 [endoplasmic reticulum] → 6 D-mannose [endoplasmic reticulum] + KLMA_60191_M8 [endoplasmic reticulum]

5204. KLMA_60191_M8_s_COPII_normal_ERGL1A_sec_Sec12p_Sar1p_Sec23p_Sec24p_Erv29p_Bet1p_Bos1p_complex Pre budding complex forming for soluble proteins (KLMA_60191_COPII_normal_ERGL1A_sec_Sec12p_Sar1p_Sec23p_Sec24p_Erv29p_Bet1p_Bos1p_complex)
   H2O[endoplasmic reticulum] + GTP [endoplasmic reticulum] + KLMA_60191_M8 [endoplasmic reticulum] → H+[endoplasmic reticulum] + GDP [endoplasmic reticulum] + phosphate [endoplasmic reticulum] + KLMA_60191_M8_COP_coated [endoplasmic reticulum]

5205. KLMA_60191_M8_COPII_common_ERGLA_Sec12p_Sar1p_Sec23p_Sec24p_Erv29p COPII formation (KLMA_60191_COPII_ERGL_sec_Sec13p_Sec31p_Sec16p_Sed4p_Sec5p_Sec17p_complex)
   KLMA_60191_M8_COP_coated [endoplasmic reticulum] → KLMA 60191 M8 COP coated [cytoplasm]

5206. KLMA_60191_M8_COPII_common_ERGLA_Ypt1p_Uso1p_bug1p_Bet3p_Bet5p_Trs20p_Trs23p_Trs31p_Trs33p COPII fusion (KLMA_60191_COPII_ERGL_sec_Ypt1p_Uso1p_bug1p_Bet3p_Bet5p_Trs20p_Trs23p_Trs31p_Trs33p_complex)
   H2O [cytoplasm] + GTP [cytoplasm] + KLMA 60191 M8 COP coated [cytoplasm] → H+ [cytoplasm] + phosphate [cytoplasm] + GDP [cytoplasm] + KLMA 60191 M8[Golgi] [Golgi]

5207. KLMA 60191 M9 ERAD misfold sec Kar2p complex (KLMA_60191_misfold_ERAD_sec_Kar2p_complex)
   22 H2O[endoplasmic reticulum] + 22 ATP [endoplasmic reticulum] + KLMA_60191_M9 [endoplasmic reticulum] → 22 H+[endoplasmic reticulum] + 22 phosphate [endoplasmic reticulum] + 22 ADP [endoplasmic reticulum] + KLMA_60191_M9_misf [endoplasmic reticulum]

5208. dummyER_DSB_GPI_the luminal part of the protein is attached to a GPI anchor via a phosphoethanolaminethe luminal part of the protein is attached to a GPI anchor via a phosphoethanolamine_GPIR_complex (dummyER_GPIRI_sec_GPIR_complex)
   0.0394632 6-O-2-O-((2-aminoethyl)phosphoryl)-alpha-D-mannosyl-(1-2)-{alpha-D-mannosyl-2-O-((2-aminoethyl)phosphoryl)-(1-2)-alpha-D-mannosyl-(1-6)-2-O-((2-aminoethyl)phosphoryl)-alpha-D-mannosyl-(1-4)-alpha-D-glucosaminyl}-O-acyl-1-phosphatidyl-1D-myo-inositol [endoplasmic reticulum] + dummyER_DSB [endoplasmic reticulum] → 0.0394632 H2O[endoplasmic reticulum] + dummyER_DSB_GPI_G1 [endoplasmic reticulum]

5209. dummyER_DSB_GPI_removes the acyl chain from the inositol_Bst1p (dummyER_GPIRII_sec_Bst1p_complex)
   dummyER_DSB_GPI_G1 [endoplasmic reticulum] → 0.0394632 palmitate [endoplasmic reticulum membrane] + dummyER_DSB_GPI_G2 [endoplasmic reticulum]

5210. dummyER_DSB_GPI_removal of the unsaturated acyl chain at the sn-2 position of diacylglycerol to form lyso-GPI_Per1p (dummyER_GPIRIII_sec_Per1p_complex)
   0.0394632 H2O[endoplasmic reticulum] + dummyER_DSB_GPI_G2 [endoplasmic reticulum] → 0.0394632 oleate [endoplasmic reticulum] + dummyER_DSB_GPI_G3 [endoplasmic reticulum]

5211. KLMA_60191_M9_ER demanosylation_s_ERAD3A_sec_Mns1p_complex (KLMA_60191_ERAD3A_sec_Mns1p_complex)
   6 H2O[endoplasmic reticulum] + KLMA_60191_M9_misf_G1 [endoplasmic reticulum] → 6 D-mannose [endoplasmic reticulum] + KLMA_60191_M9_misf_G2 [endoplasmic reticulum]

5212. KLMA_60191_M9_ERNG_FL_NG_Htm1p_Pdi1P complex ER demanosylation (KLMA_60191_ERAD4A_sec_Mnl1p_Pdi1p_complex)
   6 H2O[endoplasmic reticulum] + KLMA_60191_M9_misf_G2 [endoplasmic reticulum] → 6 D-mannose [endoplasmic reticulum] + KLMA_60191_M9_misf_G3 [endoplasmic reticulum]

5213. KLMA 60191 M9 cycle accumulation sec acc kar2p complex (KLMA_60191_cycle_accumulation_sec_acc_Kar2p_complex)
   220 H2O[endoplasmic reticulum] + 220 ATP [endoplasmic reticulum] + KLMA_60191_M9_misf2 [endoplasmic reticulum] → 220 H+[endoplasmic reticulum] + 220 phosphate [endoplasmic reticulum] + 220 ADP [endoplasmic reticulum] + KLMA_60191_M9_misfolding_acc [endoplasmic reticulum]

5214. KLMA_60272_OG_M1_ERNG_FLI_NG_Cwh41p_complex ER Glycan trimming I (KLMA_60272_ERNG_FLI_NG_sec_Cwh41p_complex)
   2 H2O[endoplasmic reticulum] + KLMA_60272_OG_M1_G3M9 [endoplasmic reticulum] → 2 D-glucose[endoplasmic reticulum] + KLMA_60272_OG_M1_G2M9 [endoplasmic reticulum]

5215. KLMA_60272_OG_M1_ERNG_FLII_NG_Rot2p_complex ER Glycan trimming II (KLMA_60272_ERNG_FLII_NG_sec_Rot2p_complex)
   2 H2O[endoplasmic reticulum] + KLMA_60272_OG_M1_G2M9 [endoplasmic reticulum] → 2 D-glucose[endoplasmic reticulum] + KLMA_60272_OG_M1_G1M9 [endoplasmic reticulum]

5216. KLMA_60272_OG_M1_ERNG_FLIII_NG_Rot2p_complex ER Glycan trimming III (KLMA_60272_ERNG_FLIII_NG_sec_Rot2p_complex)
   2 H2O[endoplasmic reticulum] + KLMA_60272_OG_M1_G1M9 [endoplasmic reticulum] → 2 D-glucose[endoplasmic reticulum] + KLMA_60272_OG_M1_M9 [endoplasmic reticulum]

5217. KLMA_60272_OG_M1_ERNG_FLIV_NG_Mns1p_complex ER demanosylation I (KLMA_60272_ERNG_FLIV_NG_sec_Mns1p_complex)
   2 H2O[endoplasmic reticulum] + KLMA_60272_OG_M1_M9 [endoplasmic reticulum] → 2 D-mannose [endoplasmic reticulum] + KLMA_60272_OG_M1_M8 [endoplasmic reticulum]

5218. KLMA_60272_OG_M1_M8_COPII_TransM_ERGL1B_sec_Sec12p_Sar1p_Sec23p_Sec24p_Bet1p_Bos1p_complex Pre budding complex forming for soluble proteins (KLMA_60272_COPII_TransM_ERGL1B_sec_Sec12p_Sar1p_Sec23p_Sec24p_Bet1p_Bos1p_complex)
   H2O[endoplasmic reticulum] + GTP [endoplasmic reticulum] + KLMA_60272_OG_M1_M8 [endoplasmic reticulum] → H+[endoplasmic reticulum] + GDP [endoplasmic reticulum] + phosphate [endoplasmic reticulum] + KLMA_60272_OG_M1_M8_COP_coated [endoplasmic reticulum]

5219. KLMA_60272_OG_M1_M8_COPII_common_ERGLA_Sec12p_Sar1p_Sec23p_Sec24p_Erv29p COPII formation (KLMA_60272_COPII_ERGL_sec_Sec13p_Sec31p_Sec16p_Sed4p_Sec5p_Sec17p_complex)
   KLMA_60272_OG_M1_M8_COP_coated [endoplasmic reticulum] → KLMA 60272 OG M1 M8 COP coated [cytoplasm]

5220. KLMA_60272_OG_M1_M8_COPII_common_ERGLA_Ypt1p_Uso1p_bug1p_Bet3p_Bet5p_Trs20p_Trs23p_Trs31p_Trs33p COPII fusion (KLMA_60272_COPII_ERGL_sec_Ypt1p_Uso1p_bug1p_Bet3p_Bet5p_Trs20p_Trs23p_Trs31p_Trs33p_complex)
   H2O [cytoplasm] + GTP [cytoplasm] + KLMA 60272 OG M1 M8 COP coated [cytoplasm] → H+ [cytoplasm] + phosphate [cytoplasm] + GDP [cytoplasm] + KLMA 60272 OG M1 M8[Golgi] [Golgi]

5221. KLMA 60272 OG M1 M9 ERAD misfold sec Kar2p complex (KLMA_60272_misfold_ERAD_sec_Kar2p_complex)
   18 H2O[endoplasmic reticulum] + 18 ATP [endoplasmic reticulum] + KLMA_60272_OG_M1_M9 [endoplasmic reticulum] → 18 H+[endoplasmic reticulum] + 18 phosphate [endoplasmic reticulum] + 18 ADP [endoplasmic reticulum] + KLMA_60272_OG_M1_M9_misf [endoplasmic reticulum]

5222. KLMA_60272_OG_M1_M9_ER demanosylation_s_ERAD3A_sec_Mns1p_complex (KLMA_60272_ERAD3A_sec_Mns1p_complex)
   2 H2O[endoplasmic reticulum] + KLMA_60272_OG_M1_M9_misf_G1 [endoplasmic reticulum] → 2 D-mannose [endoplasmic reticulum] + KLMA_60272_OG_M1_M9_misf_G2 [endoplasmic reticulum]

5223. KLMA_60272_OG_M1_M9_ERNG_FL_NG_Htm1p_Pdi1P complex ER demanosylation (KLMA_60272_ERAD4A_sec_Mnl1p_Pdi1p_complex)
   2 H2O[endoplasmic reticulum] + KLMA_60272_OG_M1_M9_misf_G2 [endoplasmic reticulum] → 2 D-mannose [endoplasmic reticulum] + KLMA_60272_OG_M1_M9_misf_G3 [endoplasmic reticulum]

5224. KLMA 60272 OG M1 M9 cycle accumulation sec acc kar2p complex (KLMA_60272_cycle_accumulation_sec_acc_Kar2p_complex)
   180 H2O[endoplasmic reticulum] + 180 ATP [endoplasmic reticulum] + KLMA_60272_OG_M1_M9_misf2 [endoplasmic reticulum] → 180 H+[endoplasmic reticulum] + 180 phosphate [endoplasmic reticulum] + 180 ADP [endoplasmic reticulum] + KLMA_60272_OG_M1_M9_misfolding_acc [endoplasmic reticulum]

5225. KLMA_60296_ERNG_FLI_NG_Cwh41p_complex ER Glycan trimming I (KLMA_60296_ERNG_FLI_NG_sec_Cwh41p_complex)
   4 H2O[endoplasmic reticulum] + KLMA_60296_G3M9 [endoplasmic reticulum] → 4 D-glucose[endoplasmic reticulum] + KLMA_60296_G2M9 [endoplasmic reticulum]

5226. KLMA_60296_ERNG_FLII_NG_Rot2p_complex ER Glycan trimming II (KLMA_60296_ERNG_FLII_NG_sec_Rot2p_complex)
   4 H2O[endoplasmic reticulum] + KLMA_60296_G2M9 [endoplasmic reticulum] → 4 D-glucose[endoplasmic reticulum] + KLMA_60296_G1M9 [endoplasmic reticulum]

5227. KLMA_60296_ERNG_FLIII_NG_Rot2p_complex ER Glycan trimming III (KLMA_60296_ERNG_FLIII_NG_sec_Rot2p_complex)
   4 H2O[endoplasmic reticulum] + KLMA_60296_G1M9 [endoplasmic reticulum] → 4 D-glucose[endoplasmic reticulum] + KLMA_60296_M9 [endoplasmic reticulum]